StreptococcusInfantis.mdl (vicru93/Community-scale-metabolic-modelling-in-AD): superpathway of chorismate metabolism
Organism: an organism or community that the file does not name
4 reactions and 1 gene.
The model file names no subsystems; reactions are grouped by the subsystem or pathway that their identifiers have in BiGG, VMH, KEGG or MetaCyc, so a group may be only a fragment of its pathway.

reaction | equation | compartment | EC | gene rule | PMID
GTP 7,8-8,9-dihydrolase | H2O + GTP -> Formate + H+ + 7,8-Dihydroneopterin 3'-triphosphate | cytosol | 3.5.4.16 | REF_Streptococcus_infantis_RAST.CDS.140 | -
1,4-dihydroxy-2-naphthoate octaprenyltransferase | 1-4-Dihydroxy-2-naphthoate + Farnesylfarnesylgeraniol -> 2-Demethylmenaquinol 8 + CO2 + PPi | cytosol | 2.5.1.74 | - | -
5-demethylubiquinone-8 methyltransferase | 2-Octaprenyl-3-methyl-5-hydroxy-6-methoxy-1,4-benzoquinol + S-Adenosyl-L-methionine -> S-Adenosyl-homocysteine + H+ + Ubiquinol-8 | cytosol | 2.1.1.64 | - | -
2-Octaprenyl-6-methoxy-benzoquinol methylase | S-Adenosyl-L-methionine + 2-Octaprenyl-6-methoxy-1,4-benzoquinol -> S-Adenosyl-homocysteine + H+ + 2-Octaprenyl3-methyl-6-methoxy- 1,4-benzoquinol | cytosol | 2.1.1.201 | - | -